C_scindens_ATCC35704 (cumbof/muODE): UTP and CTP de novo biosynthesis
Organism: an organism or community that the file does not name
17 reactions and 4 genes.

reaction | equation | compartment | EC | gene rule | PMID
ATP:2'-deoxy-5-hydroxymethylcytidine-5'-diphosphate phosphotransferase | ATP + 2'-Deoxy-5-hydroxymethylcytidine-5'-diphosphate <=> ADP + 2'-Deoxy-5-hydroxymethylcytidine-5'-triphosphate | cytosol | 2.7.4.6 | CP036170_1_497 | -
ATP:UDP phosphotransferase | ATP + UDP <=> ADP + UTP | cytosol | 2.7.4.6 | CP036170_1_497 | -
UTP:ammonia ligase(ADP-forming) | NH3 + ATP + UTP => Phosphate + 2 H+ + ADP + CTP | cytosol | 6.3.4.2 | CP036170_1_54 | -
ATP:CDP phosphotransferase | ATP + CDP <=> ADP + CTP | cytosol | 2.7.4.6 | CP036170_1_497 | -
UTP:L-glutamine amido-ligase (ADP-forming) | H2O + ATP + L-Glutamine + UTP => Phosphate + 2 H+ + ADP + L-Glutamate + CTP | cytosol | 6.3.4.2 | CP036170_1_54 | -
ATP:UMP phosphotransferase | H+ + ATP + UMP <=> ADP + UDP | cytosol | 2.7.4.22, 2.7.4.14 | CP036170_1_2687 or CP036170_1_3146 | -
ATP:GDP phosphotransferase | ATP + GDP <=> ADP + GTP | cytosol | 2.7.4.6 | CP036170_1_497 | -
ATP:nucleoside-diphosphate phosphotransferase | ATP + NDP <=> ADP + NTP | cytosol | 2.7.4.6 | CP036170_1_497 | -
ATP:CMP phosphotransferase | H+ + ATP + CMP => ADP + CDP | cytosol | 2.7.4.22, 2.7.4.14 | CP036170_1_2687 or CP036170_1_3146 | -
ATP:IDP phosphotransferase | ATP + IDP <=> ADP + ITP | cytosol | 2.7.4.6 | CP036170_1_497 | -
ATP:dADP phosphotransferase | ATP + dADP <=> ADP + dATP | cytosol | 2.7.4.6 | CP036170_1_497 | -
ATP:dCMP phosphotransferase | H+ + ATP + dCMP <=> ADP + dCDP | cytosol | 2.7.4.22, 2.7.4.14 | CP036170_1_2687 or CP036170_1_3146 | -
ATP:dCDP phosphotransferase | ATP + dCDP <=> ADP + dCTP | cytosol | 2.7.4.6 | CP036170_1_497 | -
ATP:dGDP phosphotransferase | ATP + dGDP <=> ADP + dGTP | cytosol | 2.7.4.6 | CP036170_1_497 | -
ATP:dTDP phosphotransferase | ATP + dTDP <=> ADP + TTP | cytosol | 2.7.4.6 | CP036170_1_497 | -
ATP:dUDP phosphotransferase | ATP + dUDP <=> ADP + dUTP | cytosol | 2.7.4.6 | CP036170_1_497 | -
ATP:dIDP phosphotransferase | ATP + dIDP <=> ADP + dITP | cytosol | 2.7.4.6 | CP036170_1_497 | -